Cola (uditakankananonononono/mega27-02-virtual-cell): Propanoate metabolism
Organism: an organism or community that the file does not name
7 reactions and 4 genes.
The model file names no subsystems; reactions are grouped by the subsystem or pathway that their identifiers have in BiGG, VMH, KEGG or MetaCyc, so a group may be only a fragment of its pathway.

1. APAT_1
   ATP + Propionate (n-C3:0) <-> Propionyladenylate + Diphosphate  (cytosol)
   Genes: Echvi_1268

2. PACPT_1
   CoA + Propionyladenylate <-> AMP + Propanoyl-CoA  (cytosol)
   Genes: Echvi_1268

3. Propionyl-CoA carboxylase (PPCOAC), EC 6.4.1.3
   ATP + Bicarbonate + Propanoyl-CoA -> ADP + H+ + (S)-Methylmalonyl-CoA + Phosphate  (cytosol)
   Genes: Echvi_0160

4. (S)-Methylmalonate semialdehyde:NAD+ oxidoreductase (CoA-propanoylating) (MMTSAO), EC 1.2.1.27
   CoA + (S)-Methylmalonate semialdehyde + NAD+ -> CO2 + NADH + Propanoyl-CoA  (cytosol)

5. 3-oxopropionyl-CoA:NAD+ oxidoreductase (OCDOR)
   H+ + Malonyl CoA + NADPH -> 3-oxopropionyl-CoA + H2O + NADP+  (cytosol)

6. 3-hydroxypropionyl-CoA:NADP+ oxidoreductase (HPCOR), EC 1.1.1.-
   3-oxopropionyl-CoA + 2 H+ + NADPH -> 3-Hydroxypropionyl-CoA + NADP+  (cytosol)

7. 3-Hydroxypropionyl-CoA hydro-lyase (HPHL), EC 4.2.1.116, 4.2.1.17
   3-Hydroxypropionyl-CoA <-> H2O + Propenoyl-CoA  (cytosol)
   Genes: Echvi_0069 or Echvi_0343

Genes: Echvi_1268, Echvi_0069, Echvi_0343, Echvi_0160